Lipopolysaccharide biosynthesis - Pandoraea pnomenusa DSM 16536
KEGG pathway ppnm00540
Organism: Pandoraea pnomenusa DSM 16536 (Prokaryotes > Bacteria > Betaproteobacteria > Pandoraea)
Projected from a reference pathway through KEGG orthologs, so not all of it need apply to this organism.
Class: Metabolism > Glycan biosynthesis and metabolism

Lipopolysaccharide (LPS) is the major component of the outer membrane of Gram-negative bacteria consisting of three domains: a hydrophobic anchor called lipid A, a non-repeating core oligosaccharide (OS) and a repetitive glycan polymer called O-antigen or O-polysaccharide (O-PS). The enzymes for the biosynthesis of lipid A are well conserved among Gram-negative bacterial species. The core OS connecting lipid A with O-antigen is divided into inner and outer parts. Five core types, K-12 and R1-R4, are identified in Escherichia coli, with the common inner part composed of Kdo (ketodeoxyoctulosonic acid) and Hep (heptose) residues and the outer part made of various sugar residues. O-antigen is the most variable part used for serotyping of pathogenic Escherichia coli, where about 170 types are known. All three domains are involved in toxicity, pathogenicity, antimicrobial resistance and other activities.

## KDO2-lipid A biosynthesis, Raetz pathway, LpxL-LpxM type (module M00060, partly present)
Step 1: UDP-N-acetyl-alpha-D-glucosamine => UDP-3-O-(3-hydroxytetradecanoyl)-N-acetylglucosamine. (3R)-3-Hydroxytetradecanoyl-[acyl-carrier protein] + UDP-N-acetyl-alpha-D-glucosamine <=> Acyl-carrier protein + UDP-3-O-(3-hydroxytetradecanoyl)-N-acetylglucosamine (R04567, EC 2.3.1.129). Catalysed by UDP-N-acetylglucosamine acyltransferase: LV28_01035.
Step 2: UDP-3-O-(3-hydroxytetradecanoyl)-N-acetylglucosamine => UDP-3-O-(3-hydroxytetradecanoyl)-D-glucosamine. UDP-3-O-(3-hydroxytetradecanoyl)-N-acetylglucosamine + H2O <=> UDP-3-O-(3-hydroxytetradecanoyl)-D-glucosamine + Acetate (R04587, EC 3.5.1.108). Catalysed by UDP-3-O-[3-hydroxymyristoyl] N-acetylglucosamine deacetylase: LV28_11420.
Step 3: UDP-3-O-(3-hydroxytetradecanoyl)-D-glucosamine => UDP-2,3-bis(3-hydroxytetradecanoyl)glucosamine. UDP-3-O-(3-hydroxytetradecanoyl)-D-glucosamine + (3R)-3-Hydroxytetradecanoyl-[acyl-carrier protein] <=> UDP-2,3-bis(3-hydroxytetradecanoyl)glucosamine + Acyl-carrier protein (R04550, EC 2.3.1.191). Catalysed by UDP-3-O-[3-hydroxymyristoyl] glucosamine N-acyltransferase: LV28_01025.
Step 4: UDP-2,3-bis(3-hydroxytetradecanoyl)glucosamine => Lipid X. UDP-2,3-bis(3-hydroxytetradecanoyl)glucosamine + H2O <=> UMP + Lipid X (R04549, EC 3.6.1.54). Catalysed by UDP-2,3-diacylglucosamine hydrolase: LV28_24050.
Step 5: UDP-2,3-bis(3-hydroxytetradecanoyl)glucosamine + Lipid X => Lipid A disaccharide. UDP-2,3-bis(3-hydroxytetradecanoyl)glucosamine + Lipid X <=> UDP + Lipid A disaccharide (R04606, EC 2.4.1.182). Catalysed by lipid-A-disaccharide synthase: LV28_01040.
Step 6: Lipid A disaccharide => 2,3,2'3'-Tetrakis(3-hydroxytetradecanoyl)-D-glucosaminyl-1,6-beta-D-glucosamine 1,4'-bisphosphate. ATP + Lipid A disaccharide <=> ADP + 2,3,2'3'-Tetrakis(3-hydroxytetradecanoyl)-D-glucosaminyl-1,6-beta-D-glucosamine 1,4'-bisphosphate (R04657, EC 2.7.1.130). Catalysed by tetraacyldisaccharide 4'-kinase: LV28_09030.
Step 7: 2,3,2'3'-Tetrakis(3-hydroxytetradecanoyl)-D-glucosaminyl-1,6-beta-D-glucosamine 1,4'-bisphosphate => 3-Deoxy-D-manno-octulosonyl-lipid IV(A). 2,3,2'3'-Tetrakis(3-hydroxytetradecanoyl)-D-glucosaminyl-1,6-beta-D-glucosamine 1,4'-bisphosphate + CMP-3-deoxy-D-manno-octulosonate <=> 3-Deoxy-D-manno-octulosonyl-lipid IV(A) + CMP (R04658, EC 2.4.99.12). Catalysed by 3-deoxy-D-manno-octulosonic-acid transferase: LV28_10500.
Step 8: 3-Deoxy-D-manno-octulosonyl-lipid IV(A) => KDO2-lipid IVA. 3-Deoxy-D-manno-octulosonyl-lipid IV(A) + CMP-3-deoxy-D-manno-octulosonate <=> KDO2-lipid IVA + CMP (R05074, EC 2.4.99.13). Catalysed by 3-deoxy-D-manno-octulosonic-acid transferase: LV28_10500.
Step 9: KDO2-lipid IVA => Lauroyl-KDO2-lipid IV(A). Dodecanoyl-[acyl-carrier protein] + KDO2-lipid IVA <=> Lauroyl-KDO2-lipid IV(A) + Acyl-carrier protein (R05146, EC 2.3.1.241). Catalysed by Kdo2-lipid IVA lauroyltransferase/acyltransferase: LV28_15410.
Step 10: Lauroyl-KDO2-lipid IV(A) => KDO2-lipid A. Reaction R05075. No gene is listed for this step.

## Further reactions
  Lipid IIA => Lipid IIB. Palmitoylphosphatidylcholine + Lipid IIA <=> 2-Acyl-sn-glycero-3-phosphocholine + Lipid IIB (R12206, EC 2.3.1.251). Catalysed by lipid IVA palmitoyltransferase: LV28_21840.
  2,3,2'3'-Tetrakis(3-hydroxytetradecanoyl)-D-glucosaminyl-1,6-beta-D-glucosamine 1,4'-bisphosphate => Lipid IVB. Palmitoylphosphatidylcholine + 2,3,2'3'-Tetrakis(3-hydroxytetradecanoyl)-D-glucosaminyl-1,6-beta-D-glucosamine 1,4'-bisphosphate <=> 2-Acyl-sn-glycero-3-phosphocholine + Lipid IVB (R12187, EC 2.3.1.251). Catalysed by lipid IVA palmitoyltransferase: LV28_21840.
  Deacyl-lipid IVA => Deacyl-lipid IVB. Palmitoylphosphatidylcholine + Deacyl-lipid IVA <=> 2-Acyl-sn-glycero-3-phosphocholine + Deacyl-lipid IVB (R12200, EC 2.3.1.251). Catalysed by lipid IVA palmitoyltransferase: LV28_21840.
  KDO2-lipid A => (S)-2-Hydroxymyristate-modified lipid A. KDO2-lipid A + 2-Oxoglutarate + Oxygen <=> (S)-2-Hydroxymyristate-modified lipid A + Succinate + CO2 (R12210, EC 1.14.11.-). Catalysed by beta-hydroxylase: LV28_11160.
  KDO2-lipid A => C16-KDO2-lipid A. Palmitoylphosphatidylcholine + KDO2-lipid A <=> 2-Acyl-sn-glycero-3-phosphocholine + C16-KDO2-lipid A (R12211, EC 2.3.1.251). Catalysed by lipid IVA palmitoyltransferase: LV28_21840.
  Octadecanoyl-[acyl-carrier protein] + H. pylori KDO2-lipid IVA <=> Stearoyl-KDO2-lipid IVA + Acyl-carrier protein (R12193, EC 2.3.1.-). Catalysed by Kdo2-lipid IVA lauroyltransferase/acyltransferase: LV28_15410.
  3-Deoxy-D-manno-octulosonyl-lipid IV(A) + CMP-3-deoxy-D-manno-octulosonate <=> Di[3-deoxy-D-manno-octulosonyl]-lipid IV(A) + CMP (R06285, EC 2.4.99.13). Catalysed by 3-deoxy-D-manno-octulosonic-acid transferase: LV28_10500.

## Other genes on the map
  LV28_10510: lipopolysaccharide heptosyltransferase I [K02841; EC 2.4.99.23]
  LV28_07705: ADP-heptose--LPS heptosyltransferase [K02843; EC 2.4.99.24]
